One subsystem of AGORA2 Salmonella enterica subsp enterica serovar Enteritidis str 648901 6 18, a genome-scale metabolic model of Salmonella enterica subsp enterica serovar Enteritidis str 648901 6 18, version 2.01: 28 reactions and 59 genes.

- 2-(alpha-D-Mannosyl)-3-phosphoglycerate + H2O <-> H+ + 2(alpha-D-Mannosyl)-D-glycerate + phosphate in the cytosol. alpha-D-mannosyl-3-phosphoglycerate phosphohydrolase, encoded by WP_001676813.1.
- ATP + Erythritol <-> ADP + D-Erythritol 4-phosphate in the cytosol. ATP:erythritol 4-phosphotransferase, encoded by SEEE1616_RS27160 or WP_000136809.1.
- beta-D-fructofuranose 2,6-bisphosphate(4-) + H2O -> D-Fructose 6-phosphate + phosphate in the cytosol. Fructose-2, 6-Bisphosphate 2-Phosphatase (EC 3.1.3.46), encoded by SEEE1616_RS40990 or SEEE1616_RS47990 or SEEE1616_RS31790 or SEEE1616_RS27245.
- ADP + D-Fructose 6-phosphate <-> AMP + D-Fructose 1,6-bisphosphate + H+ in the cytosol. ADP:D-fructose-6-phosphate 1-phosphotransferase, encoded by SEEE1616_RS29990 or WP_000844728.1 or WP_000350272.1 or WP_001520529.1 or SEEE1616_RS35430.
- D-Mannitol 1-phosphate + NAD+ <-> D-Fructose 6-phosphate + H+ + NADH in the cytosol. mannitol-1-phosphate 5-dehydrogenase (EC 1.1.1.17), encoded by (WP_016699080.1 or SEEE1616_RS31120) or (WP_016699080.1 or SEEE1616_RS31120).
- D-Mannose 6-phosphate <-> D-Fructose 6-phosphate in the cytosol. Mannose-6-Phosphate Isomerase (EC 5.3.1.8), encoded by SEEE1616_RS43310 or SEEE1616_RS43210 or SEEE1616_RS38085 or SEEE1616_RS43560 or WP_001170622.1.
- NAD+ + D-Sorbitol 6-phosphate <-> D-Fructose 6-phosphate + H+ + NADH in the cytosol. sorbitol-6-phosphate dehydrogenase (EC 1.1.1.140), encoded by SEEE1616_RS27875 or SEEE1616_RS27875.
- L-fucose <-> L-fuculose in the cytosol. L-fucose isomerase (EC 5.3.1.25), encoded by WP_000724134.1 or SEEE1616_RS37075.
- ATP + L-fuculose -> ADP + L-Fuculose 1-phosphate + H+ in the cytosol. L-fuculokinase (EC 2.7.1.51), encoded by SEEE1616_RS37070 or WP_000806786.1.
- L-Fuculose 1-phosphate <-> Dihydroxyacetone phosphate + (S)-lactaldehyde in the cytosol. L-fuculose 1-phosphate aldolase (EC 4.1.2.17), encoded by SEEE1616_RS37085 or SEEE1616_RS35745.
- D-Fructose 1-phosphate <-> Dihydroxyacetone phosphate + D-Glyceraldehyde in the cytosol. D-Fructose 1-Phosphate D-Glyceraldehyde-3-Phosphate-Lyase (EC 4.1.2.13), encoded by SEEE1616_RS36625.
- L-Rhamnulose 1-phosphate <-> Dihydroxyacetone phosphate + (S)-lactaldehyde in the cytosol. Rhamnulose-1-phosphate aldolase (EC 4.1.2.19), encoded by SEEE1616_RS43690 or WP_001179690.1.
- ATP + D-Glyceraldehyde -> ADP + Glyceraldehyde 3-phosphate + H+ in the cytosol. Triokinase (EC 2.7.1.28), encoded by WP_000706370.1 or WP_000706485.1 or SEEE1616_RS26435 or WP_000706327.1 or SEEE1616_RS29320 or SEEE1616_RS37155.
- ATP + L-fucose -> ADP + L-Fucose 1-phosphate + H+ in the cytosol. Fucokinase (EC 2.7.1.52), encoded by WP_000091249.1 or SEEE1616_RS37890.
- GDP + H+ + D-Mannose 1-phosphate -> GDP-alpha-D-mannose(2-) + phosphate in the cytosol. Mannose-1-Phosphate Guanylyltransferase (GDP) (EC 2.7.7.22), encoded by (SEEE1616_RS43310 or SEEE1616_RS43210) or (SEEE1616_RS43210 or SEEE1616_RS43310).
- GDP-alpha-D-mannose(2-) -> GDP-4-dehydro-6-deoxy-alpha-D-mannose(2-) + H2O in the cytosol. GDP-D-Mannose Dehydratase (EC 4.2.1.47), encoded by SEEE1616_RS43325 or WP_000048160.1.
- GDP-4-dehydro-6-deoxy-alpha-D-mannose(2-) + H+ + NADPH -> GDP-L-fucose(2-) + NADP+ in the cytosol. GDP-L-Fucose Synthase (EC 1.1.1.271), encoded by SEEE1616_RS43320.
- H2O + mannotriose (beta-1,4) <-> D-Galactose + Melibiose in the cytosol. Alpha-galactosidase (EC 3.2.1.22), encoded by SEEE1616_RS45905.
- D-Mannitol + NAD+ <-> H+ + D-Mannose + NADH in the cytosol. mannitol:NAD+ 1-oxidoreductase, encoded by WP_000965537.1.
- ATP + D-Mannose -> ADP + H+ + D-Mannose 6-phosphate in the cytosol. Hexokinase (D-Mannose:ATP) (EC 2.7.1.1, 2.7.1.7), no gene assigned.
- D-Mannose 1-phosphate <-> D-Mannose 6-phosphate in the cytosol. Phosphomannomutase (EC 5.4.2.8), encoded by SEEE1616_RS43205 or WP_001103643.1 or SEEE1616_RS43305.
- L-Rhamnose <-> L-Rhamnulose in the cytosol. L-rhamnose isomerase (EC 5.3.1.14), encoded by (WP_000211478.1 or SEEE1616_RS43685) or (WP_000211478.1 or SEEE1616_RS43685).
- ATP + L-Rhamnulose -> ADP + H+ + L-Rhamnulose 1-phosphate in the cytosol. rhamnulokinase (EC 2.7.1.5), encoded by SEEE1616_RS43680 or WP_000143967.1.
- NAD+ + D-glucitol -> D-Fructose + H+ + NADH in the cytosol. D-Sorbitol Dehydrogenase (D-Fructose Producing) (EC 1.1.1.14, 1.1.1.15), no gene assigned.
- ATP + D-Fructose -> ADP + D-Fructose 6-phosphate + H+ in the cytosol. Hexokinase (D-Fructose:ATP) (EC 2.7.1.1, 2.7.1.4), encoded by SEEE1616_RS43580 or WP_001219273.1.
- ATP + D-Fructose -> ADP + D-Fructose 1-phosphate + H+ in the cytosol. Ketohexokinase (EC 2.7.1.3), encoded by SEEE1616_RS42330.
- D-glucose <-> D-Fructose in the cytosol. xylose isomerase (EC 5.3.1.5), encoded by (SEEE1616_RS30995 or WP_001149563.1) or (SEEE1616_RS46280 or WP_000790036.1).
- H2O + NAD+ + Salicylaldehyde <-> 2 H+ + NADH + Salicylic acid, o-Hydroxybenzoic acid in the cytosol. salicylaldehyde:NAD+ oxidoreductase, encoded by WP_001289141.1 or WP_000799940.1 or SEEE1616_RS33490.

Genes: SEEE1616_RS29990, WP_000844728.1, WP_000350272.1, WP_001520529.1, SEEE1616_RS35430, WP_001676813.1, SEEE1616_RS27160, WP_000136809.1, SEEE1616_RS36625, SEEE1616_RS40990, SEEE1616_RS47990, SEEE1616_RS31790, SEEE1616_RS27245, WP_000724134.1, SEEE1616_RS37075, SEEE1616_RS37070, WP_000806786.1, SEEE1616_RS37085, SEEE1616_RS35745, WP_000091249.1, SEEE1616_RS37890, SEEE1616_RS43320, SEEE1616_RS43325, WP_000048160.1, SEEE1616_RS43580, WP_001219273.1, SEEE1616_RS42330, WP_016699080.1, SEEE1616_RS31120, SEEE1616_RS43310, SEEE1616_RS43210, SEEE1616_RS38085, SEEE1616_RS43560, WP_001170622.1, SEEE1616_RS45905, WP_000965537.1, SEEE1616_RS43205, WP_001103643.1, SEEE1616_RS43305, WP_000211478.1, SEEE1616_RS43685, SEEE1616_RS43680, WP_000143967.1, SEEE1616_RS43690, WP_001179690.1, SEEE1616_RS27875, WP_001289141.1, WP_000799940.1, SEEE1616_RS33490, WP_000706370.1, WP_000706485.1, SEEE1616_RS26435, WP_000706327.1, SEEE1616_RS29320, SEEE1616_RS37155, SEEE1616_RS30995, WP_001149563.1, SEEE1616_RS46280, WP_000790036.1

Subsystem: Fructose and mannose metabolism